Lactobacillus oeni DSM 19972 (Tjmoutinho/Lactobacillus): Phenylalanine metabolism
Organism: Liquorilactobacillus oeni DSM 19972
3 reactions and 4 genes.
The model file names no subsystems; reactions are grouped by the subsystem or pathway that their identifiers have in BiGG, VMH, KEGG or MetaCyc, so a group may be only a fragment of its pathway.

1. 2-phenylacetamide amidohydrolase, EC 3.5.1.4
   H2O + H+ + 2-Phenylacetamide ⇌ NH3 + PACT  (cytosol)
   Genes: 1423777_._3_._peg_._41

2. acetaldehyde:NAD+ oxidoreductase (CoA-acetylating), EC 1.2.1.10
   NAD + CoA + Acetaldehyde ⇌ NADH + Acetyl-CoA + H+  (cytosol)
   Genes: 1423777_._3_._peg_._1183

3. L-Phenylalanine:2-oxoglutarate aminotransferase, EC 2.6.1.1, 2.6.1.5, 2.6.1.57
   2-Oxoglutarate + L-Phenylalanine ⇌ L-Glutamate + Phenylpyruvate  (cytosol)
   Genes: 1423777_._3_._peg_._1767 or 1423777_._3_._peg_._134